Rhodoferax (diana-sz/community_ecms): genome-scale metabolic model of an organism or community that the file does not name
File Rhodoferax.xml in the GitHub repository diana-sz/community_ecms.

The model has 829 reactions, 786 metabolites and 0 genes. Metabolites by compartment: cytosol 717, extracellular space 69.

Subsystems (reactions, genes):
- [array([], dtype='<U1')]: 829, 0

Biomass reaction R.ferrireducens Biomass Equation: 0.00034 4-Hydroxy-benzyl alcohol + 0.02724 adphep-L,D + 0.524064 L-Alanyl-tRNA(Ala) + 0.300192 L-Arginyl-tRNA(Arg) + 0.244224 L-Asparaginyl-tRNA(Asn) + 0.244224 L-Aspartyl-tRNA(Asp) + 60.7413 ATP C10H12N5O13P3 + 0.01816 CDPethanolamine + 0.02724 CMP-3-deoxy-D-manno-octulosonate + 0.000345 Coenzyme A + 0.13132 CTP C9H12N3O14P3 + 0.091584 L-Cysteinyl-tRNA(Cys) + 0.026 DATP C10H12N5O12P3 + 0.026 DCTP C9H12N3O13P3 + 0.026 DGTP C10H12N5O13P3 + 0.026 DTTP C10H13N2O14P3 + 0.00069 Flavin adenine dinucleotide oxidized + 0.269664 L-Glutaminyl-tRNA(Gln) + 0.269664 L-Glutamyl-tRNA(Glu) + 0.1598 Glycogen C6H10O5 + 0.269664 Glycyl-tRNA(Gly) + 10.3861 GTP C10H12N5O14P3 + 70.7466 H2O + 3.4e-05 Heme O + 0.096672 L-Histidyl-tRNA(His) + 0.00102 4-hydroxy-5-methyl-3(2H)-furanone + 0.295104 L-Isoleucyl-tRNA(Ile) + 0.45792 L-Leucyl-tRNA(Leu) + 0.00908 KDO(2)-lipid (A) + 0.351072 L-Lysine-tRNA (Lys) + 0.157728 L-Methionyl-tRNA (Met) + 0.0022 Nicotinamide adenine dinucleotide - reduced + 0.0017 Nicotinamide adenine dinucleotide phosphate - reduced + 0.02614 Peptidoglycan subunit of Escherichia coli + 0.188256 L-Phenylalanyl-tRNA(Phe) + 0.00256 plipid_Eco + 0.223872 L-Prolyl-tRNA(Pro) + 0.03527 Putrescine + 3.4e-05 Pyridoxal 5'-phosphate + 0.218784 L-Seryl-tRNA(Ser) + 0.00713 Spermidine + 0.05 5,6,7,8-Tetrahydrofolate + 0.00034 Thiamine diphosphate + 0.259488 L-Threonyl-tRNA(Thr) + 0.055968 L-Tryptophanyl-tRNA(Trp) + 0.142464 L-Tyrosyl-tRNA(Tyr) + 0.00034 ubq8h2 + 0.02116 UDPglucose + 0.144452 UTP C9H11N2O15P3 + 0.43248 L-Valyl-tRNA(Val) => 60.5978 ADP C10H12N5O10P2 + 0.01816 CDP C9H12N3O11P2 + 0.02724 CMP + 10.176 GDP C10H12N5O11P2 + 75.9305 H+ + 70.7466 Phosphate + 0.7606 Diphosphate + 0.524064 TRNA(Ala) + 0.300192 TRNA(Arg) + 0.244224 TRNA Asn C10H17O10PR2 + 0.244224 TRNA(Asp) + 0.091584 TRNA(Cys) + 0.269664 TRNA(Gln) + 0.269664 TRNA (Glu) + 0.269664 TRNA(Gly) + 0.096672 TRNA(His) + 0.295104 TRNA(Ile) + 0.45792 TRNA(Leu) + 0.351072 TRNA(Lys) + 0.157728 TRNA(Met) + 0.188256 TRNA(Phe) + 0.223872 TRNA(Pro) + 0.218784 TRNA(Ser) + 0.259488 TRNA(Thr) + 0.055968 TRNA(Trp) + 0.142464 TRNA(Tyr) + 0.43248 TRNA(Val) + 0.01816 UDP C9H11N2O12P2